Metabolic pathways - Chlamydia trachomatis D/SotonD5 (part 3 of 3)
KEGG pathway ctro01100
Organism: Chlamydia trachomatis D/SotonD5 (Prokaryotes > Bacteria > Chlamydiota > Chlamydia)
Projected from a reference pathway through KEGG orthologs, so not all of it need apply to this organism.

## Further reactions
* Dephospho-CoA <=> CoA. ATP + Dephospho-CoA <=> ADP + CoA (R00130, EC 2.7.1.24). Catalysed by dephospho-CoA kinase: SOTOND5_00522.
* N-Acetyl-alpha-D-galactosamine 1-phosphate <=> UDP-N-acetyl-D-galactosamine. UTP + N-Acetyl-alpha-D-galactosamine 1-phosphate <=> Diphosphate + UDP-N-acetyl-D-galactosamine (R10183, EC 2.7.7.83). Catalysed by UDP-N-acetylglucosamine/UDP-N-acetylgalactosamine diphosphorylase: SOTOND5_00760.
* L-Arginine <=> Agmatine. L-Arginine <=> Agmatine + CO2 (R00566, EC 4.1.1.19). Catalysed by arginine decarboxylase: SOTOND5_00391.
* Sulfite <=> Hydrogen sulfide. Hydrogen sulfide + 3 NADP+ + 3 H2O <=> Sulfite + 3 NADPH + 3 H+ (R00858, EC 1.8.1.2). Catalysed by sulfite reductase (NADPH) flavoprotein alpha-component: SOTOND5_00459.
* Dihydrolipoylprotein <=> Lipoylprotein. Dihydrolipoylprotein + NAD+ <=> Lipoylprotein + NADH + H+ (R03815, EC 1.8.1.4). Catalysed by dihydrolipoyl dehydrogenase: SOTOND5_00591.
* Phenylpyruvate <=> L-Phenylalanine. L-Phenylalanine + 2-Oxoglutarate <=> Phenylpyruvate + L-Glutamate (R00694, EC 2.6.1.1). Catalysed by aspartate aminotransferase: SOTOND5_00675.
* Starch <=> D-Glucose 1-phosphate. Starch + Orthophosphate <=> Amylose + D-Glucose 1-phosphate (R02111, EC 2.4.1.1). Catalysed by glycogen phosphorylase: SOTOND5_00257; 4-alpha-glucanotransferase: SOTOND5_00089.
* 2-Oxoadipate <=> Glutaryl-CoA. 2-Oxoadipate + CoA + NAD+ <=> Glutaryl-CoA + CO2 + NADH + H+ (R01933, EC 1.2.1.-). Catalysed by dihydrolipoyl dehydrogenase: SOTOND5_00591; 2-oxoglutarate dehydrogenase E2 component (dihydrolipoamide succinyltransferase): SOTOND5_00057, SOTOND5_00419.
* Malonyl-[acyl-carrier protein] + Hexadecanoyl-[acp] <=> 3-Oxostearoyl-[acp]. Hexadecanoyl-[acp] + Malonyl-[acyl-carrier protein] <=> 3-Oxostearoyl-[acp] + Acyl-carrier protein + CO2 (R07762, EC 2.3.1.179). Catalysed by 3-oxoacyl-[acyl-carrier-protein] synthase II: SOTOND5_00823.
* 3-Oxostearoyl-[acp] <=> (3R)-3-Hydroxyoctadecanoyl-[acyl-carrier protein]. 3-Oxostearoyl-[acp] + NADPH + H+ <=> (3R)-3-Hydroxyoctadecanoyl-[acyl-carrier protein] + NADP+ (R07763, EC 1.1.1.100). Catalysed by 3-oxoacyl-[acyl-carrier protein] reductase: SOTOND5_00246.
* (3R)-3-Hydroxyoctadecanoyl-[acyl-carrier protein] <=> (2E)-Octadecenoyl-[acp]. (3R)-3-Hydroxyoctadecanoyl-[acyl-carrier protein] <=> (2E)-Octadecenoyl-[acp] + H2O (R07764, EC 2.3.1.-, 4.2.1.-). Catalysed by 3-hydroxyacyl-[acyl-carrier-protein] dehydratase: SOTOND5_00564.
* (2E)-Octadecenoyl-[acp] <=> Octadecanoyl-[acyl-carrier protein]. (2E)-Octadecenoyl-[acp] + NADH + H+ <=> Octadecanoyl-[acyl-carrier protein] + NAD+ (R07765, EC 1.3.1.9). Catalysed by enoyl-[acyl-carrier protein] reductase I: SOTOND5_00106.
* Octanoic acid <=> [Lipoyl-carrier protein E2]-N6-octanoyl-L-lysine. ATP + Octanoic acid + Lipoyl-carrier protein E2 <=> [Lipoyl-carrier protein E2]-N6-octanoyl-L-lysine + AMP + Diphosphate (R12429, EC 6.3.1.20). Catalysed by lipoate---protein ligase: SOTOND5_00294, SOTOND5_00530.
* CoA <=> Acyl-carrier protein. CoA + Apo-[acyl-carrier protein] <=> Adenosine 3',5'-bisphosphate + Acyl-carrier protein (R01625, EC 2.7.8.7). Catalysed by holo-[acyl-carrier protein] synthase: SOTOND5_00102.
* (4R)-4-Hydroxy-2-oxoglutarate <=> L-erythro-4-Hydroxyglutamate. L-erythro-4-Hydroxyglutamate + 2-Oxoglutarate <=> (4R)-4-Hydroxy-2-oxoglutarate + L-Glutamate (R05052, EC 2.6.1.1). Catalysed by aspartate aminotransferase: SOTOND5_00675.
* alpha-D-Ribose 1,2-cyclic phosphate 5-phosphate <=> D-Ribose 1,5-bisphosphate. alpha-D-Ribose 1,2-cyclic phosphate 5-phosphate + H2O <=> D-Ribose 1,5-bisphosphate (R10205, EC 3.1.4.55). Catalysed by phosphoribosyl 1,2-cyclic phosphate phosphodiesterase: SOTOND5_00398.
* Pyruvate <=> Acetyl-CoA. Pyruvate + CoA + NAD+ <=> Acetyl-CoA + CO2 + NADH + H+ (R00209, EC 1.2.1.104). Catalysed by pyruvate dehydrogenase E1 component subunit alpha: SOTOND5_00254; pyruvate dehydrogenase E1 component subunit beta: SOTOND5_00255; dihydrolipoyl dehydrogenase: SOTOND5_00591; pyruvate dehydrogenase E2 component (dihydrolipoyllysine-residue acetyltransferase): SOTOND5_00256.
* L-Cysteate <=> 3-Sulfopyruvate. L-Cysteate + 2-Oxoglutarate <=> 3-Sulfopyruvate + L-Glutamate (R02433, EC 2.6.1.1). Catalysed by aspartate aminotransferase: SOTOND5_00675.
* D-Alanine <=> D-Alanyl-D-alanine. ATP + 2 D-Alanine <=> ADP + Orthophosphate + D-Alanyl-D-alanine (R01150, EC 6.3.2.4). Catalysed by D-alanine-D-alanine ligase: SOTOND5_00815.
* 3-Sulfinylpyruvate <=> 3-Sulfino-L-alanine. 3-Sulfino-L-alanine + 2-Oxoglutarate <=> 3-Sulfinylpyruvate + L-Glutamate (R02619, EC 2.6.1.1). Catalysed by aspartate aminotransferase: SOTOND5_00675.
* L-Cysteine + [Enzyme]-cysteine <=> [Enzyme]-S-sulfanylcysteine. [Enzyme]-cysteine + L-Cysteine <=> [Enzyme]-S-sulfanylcysteine + L-Alanine (R07460, EC 2.8.1.7). Catalysed by cysteine desulfurase: SOTOND5_00267, SOTOND5_00766.
* Mercaptopyruvate <=> L-Cysteine. L-Cysteine + 2-Oxoglutarate <=> Mercaptopyruvate + Glutamate (R00896, EC 2.6.1.1). Catalysed by aspartate aminotransferase: SOTOND5_00675.
* Phosphoenolpyruvate <=> Pyruvate. Nucleoside triphosphate + Pyruvate <=> NDP + Phosphoenolpyruvate (R02320, EC 2.7.1.40). Catalysed by pyruvate kinase: SOTOND5_00347.
* 2-Oxoglutarate <=> Succinyl-CoA. 2-Oxoglutarate + CoA + NAD+ <=> Succinyl-CoA + CO2 + NADH + H+ (R08549, EC 1.2.1.105). Catalysed by 2-oxoglutarate dehydrogenase E1 component: SOTOND5_00056; dihydrolipoyl dehydrogenase: SOTOND5_00591; 2-oxoglutarate dehydrogenase E2 component (dihydrolipoamide succinyltransferase): SOTOND5_00057, SOTOND5_00419.
* Itaconate <=> Itaconyl-CoA. ATP + Itaconate + CoA <=> ADP + Orthophosphate + Itaconyl-CoA (R02404, EC 6.2.1.5). Catalysed by succinyl-CoA synthetase alpha subunit: SOTOND5_00878; succinyl-CoA synthetase beta subunit: SOTOND5_00877.
* D-Fructose 6-phosphate <=> D-Fructose 1,6-bisphosphate. Diphosphate + D-Fructose 6-phosphate <=> Orthophosphate + D-Fructose 1,6-bisphosphate (R00764, EC 2.7.1.90). Catalysed by diphosphate-dependent phosphofructokinase: SOTOND5_00212.
* GDP <=> GTP. GTP + Pyruvate <=> GDP + Phosphoenolpyruvate (R00430, EC 2.7.1.40). Catalysed by pyruvate kinase: SOTOND5_00347.
* Xanthosine 5'-phosphate <=> Xanthosine. Xanthosine 5'-phosphate + H2O <=> Xanthosine + Orthophosphate (R02719, EC 3.1.3.5). Catalysed by 5'/3'-nucleotidase: SOTOND5_00225.
* dGTP <=> dGMP. dGTP + H2O <=> dGMP + Diphosphate (R01855, EC 3.6.1.-). Catalysed by XTP/dITP diphosphohydrolase: SOTOND5_00641.
* Deoxyguanosine <=> dGMP. dGMP + H2O <=> Deoxyguanosine + Orthophosphate (R01968, EC 3.1.3.5). Catalysed by 5'/3'-nucleotidase: SOTOND5_00225.
* Dihydrofolate <=> Folate. Dihydrofolate + NAD+ <=> Folate + NADH + H+ (R02235, EC 1.5.1.3). Catalysed by dihydrofolate reductase: SOTOND5_00648.
* Folate <=> Tetrahydrofolate. Tetrahydrofolate + 2 NAD+ <=> Folate + 2 NADH + 2 H+ (R00937, EC 1.5.1.3). Catalysed by dihydrofolate reductase: SOTOND5_00648.
* Folinic acid <=> 5,10-Methenyltetrahydrofolate. ATP + Folinic acid + H+ <=> ADP + Orthophosphate + 5,10-Methenyltetrahydrofolate (R02301, EC 6.3.3.2). Catalysed by 5-formyltetrahydrofolate cyclo-ligase: SOTOND5_00687.
* Tetrahydrofolate <=> 10-Formyltetrahydrofolate. L-Methionyl-tRNA + 10-Formyltetrahydrofolate <=> Tetrahydrofolate + N-Formylmethionyl-tRNA (R03940, EC 2.1.2.9). Catalysed by methionyl-tRNA formyltransferase: SOTOND5_00562.
* Folate <=> Tetrahydrofolate. Tetrahydrofolate + 2 NADP+ <=> Folate + 2 NADPH + 2 H+ (R00940, EC 1.5.1.3). Catalysed by dihydrofolate reductase: SOTOND5_00648.
* Dihydrofolate <=> Folate. Dihydrofolate + NADP+ <=> Folate + NADPH + H+ (R02236, EC 1.5.1.3). Catalysed by dihydrofolate reductase: SOTOND5_00648.
* AMP <=> Adenine. AMP + H2O <=> Adenine + D-Ribose 5-phosphate (R00182, EC 3.2.2.4). Catalysed by AMP nucleosidase: SOTOND5_00803.
* Adenosine <=> Adenine. Adenosine + Orthophosphate <=> Adenine + alpha-D-Ribose 1-phosphate (R01561, EC 2.4.2.1). Catalysed by purine-nucleoside/S-methyl-5'-thioadenosine phosphorylase / adenosine deaminase: SOTOND5_00058.
* dATP <=> dADP. dATP + Pyruvate <=> dADP + Phosphoenolpyruvate (R01138, EC 2.7.1.40). Catalysed by pyruvate kinase: SOTOND5_00347.
* dADP <=> dAMP. ATP + dAMP <=> ADP + dADP (R01547, EC 2.7.4.3). Catalysed by adenylate kinase: SOTOND5_00130.
* dAMP <=> Deoxyadenosine. dAMP + H2O <=> Deoxyadenosine + Orthophosphate (R02088, EC 3.1.3.5). Catalysed by 5'/3'-nucleotidase: SOTOND5_00225.
* Dimethylallyl diphosphate <=> tRNA containing 6-isopentenyladenosine. Dimethylallyl diphosphate + tRNA adenine <=> Diphosphate + tRNA containing 6-isopentenyladenosine (R01122, EC 2.5.1.75). Catalysed by tRNA dimethylallyltransferase: SOTOND5_00819.
* 3-Methyl-2-oxobutanoic acid <=> L-Valine. L-Valine + H2O + NAD+ <=> 3-Methyl-2-oxobutanoic acid + Ammonia + NADH + H+ (R01434, EC 1.4.1.9). Catalysed by leucine dehydrogenase: SOTOND5_00826.
* 3-Methyl-2-oxobutanoic acid <=> [Dihydrolipoyllysine-residue (2-methylpropanoyl)transferase] S-(2-methylpropanoyl)dihydrolipoyllysine. 3-Methyl-2-oxobutanoic acid + Enzyme N6-(lipoyl)lysine <=> [Dihydrolipoyllysine-residue (2-methylpropanoyl)transferase] S-(2-methylpropanoyl)dihydrolipoyllysine + CO2 (R01701, EC 1.2.4.4). Catalysed by 2-oxoisovalerate dehydrogenase E1 component: SOTOND5_00356.
* 2-Oxobutanoate <=> 2-(alpha-Hydroxypropyl)thiamine diphosphate. 2-Oxobutanoate + Thiamin diphosphate <=> 2-(alpha-Hydroxypropyl)thiamine diphosphate + CO2 (R10996, EC 1.2.4.4). Catalysed by 2-oxoisovalerate dehydrogenase E1 component: SOTOND5_00356.
* 2-(alpha-Hydroxypropyl)thiamine diphosphate <=> Enzyme N6-(S-propyldihydrolipoyl)lysine. 2-(alpha-Hydroxypropyl)thiamine diphosphate + Enzyme N6-(lipoyl)lysine <=> Enzyme N6-(S-propyldihydrolipoyl)lysine + Thiamin diphosphate (R10997, EC 1.2.4.4). Catalysed by 2-oxoisovalerate dehydrogenase E1 component: SOTOND5_00356.
* (S)-3-Methyl-2-oxopentanoic acid <=> L-Isoleucine. L-Isoleucine + NAD+ + H2O <=> (S)-3-Methyl-2-oxopentanoic acid + Ammonia + NADH + H+ (R02196, EC 1.4.1.9). Catalysed by leucine dehydrogenase: SOTOND5_00826.
* (S)-3-Methyl-2-oxopentanoic acid <=> [Dihydrolipoyllysine-residue (2-methylpropanoyl)transferase] S-(2-methylbutanoyl)dihydrolipoyllysine. (S)-3-Methyl-2-oxopentanoic acid + Enzyme N6-(lipoyl)lysine <=> [Dihydrolipoyllysine-residue (2-methylpropanoyl)transferase] S-(2-methylbutanoyl)dihydrolipoyllysine + CO2 (R04225, EC 1.2.4.4). Catalysed by 2-oxoisovalerate dehydrogenase E1 component: SOTOND5_00356.
* D-Fructose 1-phosphate <=> Glycerone phosphate. D-Fructose 1-phosphate <=> Glycerone phosphate + D-Glyceraldehyde (R02568, EC 4.1.2.13). Catalysed by fructose-bisphosphate aldolase, class I: SOTOND5_00222.
* CTP <=> CMP. CTP + H2O <=> CMP + Diphosphate (R00515, EC 3.6.1.-). Catalysed by nucleoside triphosphate pyrophosphatase: SOTOND5_00365.
* CMP <=> Cytidine. CMP + H2O <=> Cytidine + Orthophosphate (R00511, EC 3.1.3.5). Catalysed by 5'/3'-nucleotidase: SOTOND5_00225.
* CDP <=> CMP. ATP + CMP <=> ADP + CDP (R00512, EC 2.7.4.25). Catalysed by CMP/dCMP kinase: SOTOND5_00477.
* dCTP <=> dUTP. dCTP + H2O <=> dUTP + Ammonia (R02325, EC 3.5.4.13). Catalysed by dCTP deaminase: SOTOND5_00041.
* dUDP <=> dUMP. ATP + dUMP <=> ADP + dUDP (R02098, EC 2.7.4.9). Catalysed by dTMP kinase: SOTOND5_00193.
* L-Serine <=> 5,10-Methylenetetrahydromethanopterin. L-Serine + 5,6,7,8-Tetrahydromethanopterin <=> 5,10-Methylenetetrahydromethanopterin + Glycine + H2O (R09099, EC 2.1.2.1). Catalysed by glycine hydroxymethyltransferase: SOTOND5_00456.
* Uroporphyrinogen I <=> Coproporphyrinogen I. Uroporphyrinogen I <=> Coproporphyrinogen I + 4 CO2 (R04972, EC 4.1.1.37). Catalysed by uroporphyrinogen decarboxylase: SOTOND5_00796.
* UMP <=> UTP. UTP + H2O <=> UMP + Diphosphate (R00662, EC 3.6.1.-). Catalysed by nucleoside triphosphate pyrophosphatase: SOTOND5_00365.
* UMP <=> Uridine. UMP + H2O <=> Uridine + Orthophosphate (R00963, EC 3.1.3.5). Catalysed by 5'/3'-nucleotidase: SOTOND5_00225.
* Thiamin diphosphate <=> Thiamin triphosphate. Thiamin diphosphate + ADP <=> Thiamin triphosphate + AMP (R11319, EC 2.7.4.3). Catalysed by adenylate kinase: SOTOND5_00130.
* 2-Polyprenyl-6-methoxy-1,4-benzoquinone <=> 2-Polyprenyl-3-methyl-6-methoxy-1,4-benzoquinone. 2-Polyprenyl-6-methoxy-1,4-benzoquinone + S-Adenosyl-L-methionine <=> 2-Polyprenyl-3-methyl-6-methoxy-1,4-benzoquinone + S-Adenosyl-L-homocysteine (R08774). Catalysed by demethylmenaquinone methyltransferase / 2-methoxy-6-polyprenyl-1,4-benzoquinol methylase: SOTOND5_00452.
* Links Ubiquinol and Ubiquinone. 2 Ubiquinol + Oxygen + 4 H+ <=> 2 Ubiquinone + 2 H2O + 4 H+ (R11325, EC 7.1.1.7). Catalysed by cytochrome bd ubiquinol oxidase subunit I: SOTOND5_00014; cytochrome bd ubiquinol oxidase subunit II: SOTOND5_00015.
* meso-2,6-Diaminoheptanedioate <=> UDP-N-acetylmuramoyl-L-alanyl-gamma-D-glutamyl-meso-2,6-diaminopimelate. ATP + UDP-N-acetylmuramoyl-L-alanyl-D-glutamate + meso-2,6-Diaminoheptanedioate <=> ADP + Orthophosphate + UDP-N-acetylmuramoyl-L-alanyl-gamma-D-glutamyl-meso-2,6-diaminopimelate (R02788, EC 6.3.2.13). Catalysed by UDP-N-acetylmuramoyl-L-alanyl-D-glutamate--2,6-diaminopimelate ligase: SOTOND5_00278.
* UDP-N-acetylmuramoyl-L-alanyl-gamma-D-glutamyl-meso-2,6-diaminopimelate <=> UDP-N-acetylmuramoyl-L-alanyl-D-glutamyl-6-carboxy-L-lysyl-D-alanyl-D-alanine. ATP + UDP-N-acetylmuramoyl-L-alanyl-gamma-D-glutamyl-meso-2,6-diaminopimelate + D-Alanyl-D-alanine <=> ADP + Orthophosphate + UDP-N-acetylmuramoyl-L-alanyl-D-glutamyl-6-carboxy-L-lysyl-D-alanyl-D-alanine (R04617, EC 6.3.2.10). Catalysed by UDP-N-acetylmuramoyl-tripeptide--D-alanyl-D-alanine ligase: SOTOND5_00809.
* UDP-N-acetylmuramoyl-L-alanyl-D-glutamyl-6-carboxy-L-lysyl-D-alanyl-D-alanine <=> Undecaprenyl-diphospho-N-acetylmuramoyl-L-alanyl-D-glutamyl-meso-2,6-diaminopimeloyl-D-alanyl-D-alanine. UDP-N-acetylmuramoyl-L-alanyl-D-glutamyl-6-carboxy-L-lysyl-D-alanyl-D-alanine + di-trans,poly-cis-Undecaprenyl phosphate <=> UMP + Undecaprenyl-diphospho-N-acetylmuramoyl-L-alanyl-D-glutamyl-meso-2,6-diaminopimeloyl-D-alanyl-D-alanine (R05630, EC 2.7.8.13). Catalysed by phospho-N-acetylmuramoyl-pentapeptide-transferase: SOTOND5_00810.
* Undecaprenyl-diphospho-N-acetylmuramoyl-L-alanyl-D-glutamyl-meso-2,6-diaminopimeloyl-D-alanyl-D-alanine <=> Undecaprenyl-diphospho-N-acetylmuramoyl-(N-acetylglucosamine)-L-alanyl-D-glutamyl-meso-2,6-diaminopimeloyl-D-alanyl-D-alanine. Undecaprenyl-diphospho-N-acetylmuramoyl-L-alanyl-D-glutamyl-meso-2,6-diaminopimeloyl-D-alanyl-D-alanine + UDP-N-acetyl-alpha-D-glucosamine <=> Undecaprenyl-diphospho-N-acetylmuramoyl-(N-acetylglucosamine)-L-alanyl-D-glutamyl-meso-2,6-diaminopimeloyl-D-alanyl-D-alanine + UDP (R05032, EC 2.4.1.227). Catalysed by UDP-N-acetylglucosamine--N-acetylmuramyl-(pentapeptide) pyrophosphoryl-undecaprenol N-acetylglucosamine transferase: SOTOND5_00814.
* Nicotinate D-ribonucleotide <=> Nicotinate D-ribonucleoside. Nicotinate D-ribonucleotide + H2O <=> Nicotinate D-ribonucleoside + Orthophosphate (R03346, EC 3.1.3.5). Catalysed by 5'/3'-nucleotidase: SOTOND5_00225.
* dGDP <=> dGTP. dGTP + Pyruvate <=> dGDP + Phosphoenolpyruvate (R01858, EC 2.7.1.40). Catalysed by pyruvate kinase: SOTOND5_00347.
* dGDP <=> dGMP. ATP + dGMP <=> ADP + dGDP (R02090, EC 2.7.4.8). Catalysed by guanylate kinase: SOTOND5_00032.
* dCDP <=> dCMP. ATP + dCMP <=> ADP + dCDP (R01665, EC 2.7.4.25). Catalysed by CMP/dCMP kinase: SOTOND5_00477.
* 4-Methyl-2-oxopentanoate <=> L-Leucine. L-Leucine + H2O + NAD+ <=> 4-Methyl-2-oxopentanoate + Ammonia + NADH + H+ (R01088, EC 1.4.1.9). Catalysed by leucine dehydrogenase: SOTOND5_00826.
* Links Enzyme N6-(lipoyl)lysine + 4-Methyl-2-oxopentanoate and [Dihydrolipoyllysine-residue (2-methylpropanoyl)transferase] S-(3-methylbutanoyl)dihydrolipoyllysine. 4-Methyl-2-oxopentanoate + Enzyme N6-(lipoyl)lysine <=> [Dihydrolipoyllysine-residue (2-methylpropanoyl)transferase] S-(3-methylbutanoyl)dihydrolipoyllysine + CO2 (R01702, EC 1.2.4.4). Catalysed by 2-oxoisovalerate dehydrogenase E1 component: SOTOND5_00356.
* Indole <=> L-Tryptophan. L-Serine + Indole <=> L-Tryptophan + H2O (R00674, EC 4.2.1.20). Catalysed by tryptophan synthase alpha chain: SOTOND5_00173; tryptophan synthase beta chain: SOTOND5_00172.
* dTTP <=> dTMP. dTTP + H2O <=> dTMP + Diphosphate (R11323, EC 3.6.1.-). Catalysed by nucleoside triphosphate pyrophosphatase: SOTOND5_00365.
* Thymidine <=> dTMP. dTMP + H2O <=> Thymidine + Orthophosphate (R01569, EC 3.1.3.5). Catalysed by 5'/3'-nucleotidase: SOTOND5_00225.
* Biotin <=> Biotinyl-5'-AMP. ATP + Biotin <=> Diphosphate + Biotinyl-5'-AMP (R01074, EC 6.3.4.15). Catalysed by BirA family transcriptional regulator, biotin operon repressor / biotin---[acetyl-CoA-carboxylase] ligase: SOTOND5_00770.
* Biotinyl-5'-AMP <=> Holo-[carboxylase]. Biotinyl-5'-AMP + Apo-[carboxylase] <=> AMP + Holo-[carboxylase] (R05145, EC 6.3.4.15). Catalysed by BirA family transcriptional regulator, biotin operon repressor / biotin---[acetyl-CoA-carboxylase] ligase: SOTOND5_00770.
* Maltose <=> D-Glucose. Amylose + n D-Glucose <=> n Maltose (R05196, EC 2.4.1.25). Catalysed by 4-alpha-glucanotransferase: SOTOND5_00089.
* Tetrahydrobiopterin <=> 7,8-Dihydrobiopterin. Tetrahydrobiopterin + NADP+ <=> 7,8-Dihydrobiopterin + NADPH + H+ (R11765, EC 1.5.1.3). Catalysed by dihydrofolate reductase: SOTOND5_00648.
* Reduced FMN <=> Prenylated FMNH2. Dimethylallyl phosphate + Reduced FMN <=> Prenylated FMNH2 + Orthophosphate (R11225, EC 2.5.1.129). Catalysed by flavin prenyltransferase: SOTOND5_00227.
* D-Tagatose 6-phosphate <=> D-Tagatose 1,6-bisphosphate. D-Tagatose 6-phosphate + ATP <=> D-Tagatose 1,6-bisphosphate + ADP (R03236, EC 2.7.1.11). Catalysed by 6-phosphofructokinase 1: SOTOND5_00210.
* D-Tagatose 6-phosphate <=> D-Tagatose 1,6-bisphosphate. CTP + D-Tagatose 6-phosphate <=> CDP + D-Tagatose 1,6-bisphosphate (R03237, EC 2.7.1.11). Catalysed by 6-phosphofructokinase 1: SOTOND5_00210.
* D-Tagatose 6-phosphate <=> D-Tagatose 1,6-bisphosphate. UTP + D-Tagatose 6-phosphate <=> UDP + D-Tagatose 1,6-bisphosphate (R03238, EC 2.7.1.11). Catalysed by 6-phosphofructokinase 1: SOTOND5_00210.
* D-Tagatose 6-phosphate <=> D-Tagatose 1,6-bisphosphate. ITP + D-Tagatose 6-phosphate <=> IDP + D-Tagatose 1,6-bisphosphate (R03239, EC 2.7.1.11). Catalysed by 6-phosphofructokinase 1: SOTOND5_00210.
* 3'-Phosphoadenylyl sulfate <=> Adenylyl sulfate. 3'-Phosphoadenylyl sulfate + H2O <=> Adenylyl sulfate + Orthophosphate (R00508, EC 3.1.3.7). Catalysed by 3'(2'), 5'-bisphosphate nucleotidase: SOTOND5_00827.
* sn-Glycerol 3-phosphate <=> Glycerone phosphate. sn-Glycerol 3-phosphate + NAD+ <=> Glycerone phosphate + NADH + H+ (R00842, EC 1.1.1.94). Catalysed by glycerol-3-phosphate dehydrogenase (NAD(P)+): SOTOND5_00759.
* sn-Glycerol 3-phosphate <=> Glycerone phosphate. sn-Glycerol 3-phosphate + NADP+ <=> Glycerone phosphate + NADPH + H+ (R00844, EC 1.1.1.94). Catalysed by glycerol-3-phosphate dehydrogenase (NAD(P)+): SOTOND5_00759.
* CDP-diacylglycerol <=> Phosphatidylglycerophosphate. CDP-diacylglycerol + sn-Glycerol 3-phosphate <=> CMP + Phosphatidylglycerophosphate (R01801, EC 2.7.8.5). Catalysed by CDP-diacylglycerol---glycerol-3-phosphate 3-phosphatidyltransferase: SOTOND5_00526, SOTOND5_00849.
* D-Glucose 6-phosphate <=> D-Fructose 6-phosphate (R00771, EC 5.3.1.9). Catalysed by glucose-6-phosphate isomerase: SOTOND5_00396.
* Cys-Gly <=> Glycine + L-Cysteine. Cys-Gly + H2O <=> L-Cysteine + Glycine (R00899, EC 3.4.11.1). Catalysed by leucyl aminopeptidase: SOTOND5_00047.
* R-S-Cysteinylglycine <=> S-Substituted L-cysteine. R-S-Cysteinylglycine + H2O <=> S-Substituted L-cysteine + Glycine (R04951, EC 3.4.11.1). Catalysed by leucyl aminopeptidase: SOTOND5_00047.
* ITP <=> IMP. ITP + H2O <=> IMP + Diphosphate (R00720, EC 3.6.1.66). Catalysed by XTP/dITP diphosphohydrolase: SOTOND5_00641.
* ITP <=> IDP. ATP + IDP <=> ADP + ITP (R00722, EC 2.7.4.6). Catalysed by nucleoside-diphosphate kinase: SOTOND5_00531.
* Acyl-[acyl-carrier protein] <=> trans-2,3-Dehydroacyl-[acyl-carrier protein]. Acyl-[acyl-carrier protein] + NADP+ <=> trans-2,3-Dehydroacyl-[acyl-carrier protein] + NADPH + H+ (R01404, EC 1.3.1.10). Catalysed by enoyl-[acyl-carrier protein] reductase I: SOTOND5_00106.
* Deoxycytidine <=> dCMP. dCMP + H2O <=> Deoxycytidine + Orthophosphate (R01664, EC 3.1.3.5). Catalysed by 5'/3'-nucleotidase: SOTOND5_00225.
* Nicotinamide-beta-riboside <=> Nicotinamide D-ribonucleotide. Nicotinamide D-ribonucleotide + H2O <=> Nicotinamide-beta-riboside + Orthophosphate (R02323, EC 3.1.3.5). Catalysed by 5'/3'-nucleotidase: SOTOND5_00225.
* Deoxyuridine <=> dUMP. dUMP + H2O <=> Deoxyuridine + Orthophosphate (R02102, EC 3.1.3.5). Catalysed by 5'/3'-nucleotidase: SOTOND5_00225.
* beta-D-Fructose 6-phosphate <=> alpha-D-Glucose 6-phosphate. alpha-D-Glucose 6-phosphate <=> beta-D-Fructose 6-phosphate (R02740, EC 5.3.1.9). Catalysed by glucose-6-phosphate isomerase: SOTOND5_00396.
* 3-Oxoacyl-[acyl-carrier protein] <=> (3R)-3-Hydroxyacyl-[acyl-carrier protein]. (3R)-3-Hydroxyacyl-[acyl-carrier protein] + NADP+ <=> 3-Oxoacyl-[acyl-carrier protein] + NADPH + H+ (R02767, EC 1.1.1.100). Catalysed by 3-oxoacyl-[acyl-carrier protein] reductase: SOTOND5_00246.
* (3R)-3-Hydroxyacyl-[acyl-carrier protein] <=> trans-2,3-Dehydroacyl-[acyl-carrier protein]. (3R)-3-Hydroxyacyl-[acyl-carrier protein] <=> trans-2,3-Dehydroacyl-[acyl-carrier protein] + H2O (R10208, EC 4.2.1.59). Catalysed by 3-hydroxyacyl-[acyl-carrier-protein] dehydratase: SOTOND5_00564.
* UDP-N-acetylmuramoyl-L-alanine <=> UDP-N-acetylmuramoyl-L-alanyl-D-glutamate. ATP + UDP-N-acetylmuramoyl-L-alanine + D-Glutamate <=> ADP + Orthophosphate + UDP-N-acetylmuramoyl-L-alanyl-D-glutamate (R02783, EC 6.3.2.9). Catalysed by UDP-N-acetylmuramoylalanine--D-glutamate ligase: SOTOND5_00811.
* UDP-N-acetylmuramoyl-L-alanyl-gamma-D-glutamyl-L-lysine <=> UDPMurNAc(oyl-L-Ala-D-gamma-Glu-L-Lys-D-Ala-D-Ala). ATP + UDP-N-acetylmuramoyl-L-alanyl-gamma-D-glutamyl-L-lysine + D-Alanyl-D-alanine <=> ADP + Orthophosphate + UDPMurNAc(oyl-L-Ala-D-gamma-Glu-L-Lys-D-Ala-D-Ala) (R04573, EC 6.3.2.10). Catalysed by UDP-N-acetylmuramoyl-tripeptide--D-alanyl-D-alanine ligase: SOTOND5_00809.
* UDPMurNAc(oyl-L-Ala-D-gamma-Glu-L-Lys-D-Ala-D-Ala) <=> MurAc(oyl-L-Ala-D-gamma-Glu-L-Lys-D-Ala-D-Ala)-diphospho-undecaprenol. UDPMurNAc(oyl-L-Ala-D-gamma-Glu-L-Lys-D-Ala-D-Ala) + di-trans,poly-cis-Undecaprenyl phosphate <=> UMP + MurAc(oyl-L-Ala-D-gamma-Glu-L-Lys-D-Ala-D-Ala)-diphospho-undecaprenol (R05629, EC 2.7.8.13). Catalysed by phospho-N-acetylmuramoyl-pentapeptide-transferase: SOTOND5_00810.
* MurAc(oyl-L-Ala-D-gamma-Glu-L-Lys-D-Ala-D-Ala)-diphospho-undecaprenol <=> Undecaprenyl-diphospho-N-acetylmuramoyl-(N-acetylglucosamine)-L-alanyl-gamma-D-glutamyl-L-lysyl-D-alanyl-D-alanine. MurAc(oyl-L-Ala-D-gamma-Glu-L-Lys-D-Ala-D-Ala)-diphospho-undecaprenol + UDP-N-acetyl-alpha-D-glucosamine <=> Undecaprenyl-diphospho-N-acetylmuramoyl-(N-acetylglucosamine)-L-alanyl-gamma-D-glutamyl-L-lysyl-D-alanyl-D-alanine + UDP (R05662, EC 2.4.1.227). Catalysed by UDP-N-acetylglucosamine--N-acetylmuramyl-(pentapeptide) pyrophosphoryl-undecaprenol N-acetylglucosamine transferase: SOTOND5_00814.
* XTP <=> Xanthosine 5'-phosphate. XTP + H2O <=> Xanthosine 5'-phosphate + Diphosphate (R02720, EC 3.6.1.66). Catalysed by XTP/dITP diphosphohydrolase: SOTOND5_00641.
* 3'-AMP <=> Adenosine. 3'-AMP + H2O <=> Adenosine + Orthophosphate (R01562, EC 3.1.3.6). Catalysed by 5'/3'-nucleotidase: SOTOND5_00225.
* 3'-UMP <=> Uridine. 3'-UMP + H2O <=> Uridine + Orthophosphate (R01877, EC 3.1.3.6). Catalysed by 5'/3'-nucleotidase: SOTOND5_00225.
* L-Selenocysteine <=> L-Alanine + Hydrogen selenide. L-Selenocysteine + Reduced acceptor <=> Hydrogen selenide + L-Alanine + Acceptor (R03599, EC 4.4.1.16). Catalysed by cysteine desulfurase / selenocysteine lyase: SOTOND5_00731.
* Glutaminyl-tRNA <=> L-Glutamyl-tRNA(Gln). Glutaminyl-tRNA + L-Glutamate + Orthophosphate + ADP <=> L-Glutamyl-tRNA(Gln) + L-Glutamine + ATP + H2O (R03905, EC 6.3.5.7). Catalysed by aspartyl-tRNA(Asn)/glutamyl-tRNA(Gln) amidotransferase subunit A: SOTOND5_00004; aspartyl-tRNA(Asn)/glutamyl-tRNA(Gln) amidotransferase subunit B: SOTOND5_00005; aspartyl-tRNA(Asn)/glutamyl-tRNA(Gln) amidotransferase subunit C: SOTOND5_00003.
* 3'-CMP <=> Cytidine. 3'-CMP + H2O <=> Cytidine + Orthophosphate (R02370, EC 3.1.3.6). Catalysed by 5'/3'-nucleotidase: SOTOND5_00225.
* L-Selenomethionine <=> Selenomethionyl-tRNA(Met). ATP + L-Selenomethionine + tRNA(Met) <=> AMP + Diphosphate + Selenomethionyl-tRNA(Met) (R04773, EC 6.1.1.10). Catalysed by methionyl-tRNA synthetase: SOTOND5_00034.
* Guanosine 3'-phosphate <=> Guanosine. Guanosine 3'-phosphate + H2O <=> Guanosine + Orthophosphate (R02148, EC 3.1.3.6). Catalysed by 5'/3'-nucleotidase: SOTOND5_00225.
* (R)-Lipoate <=> Lipoyl-AMP. ATP + (R)-Lipoate <=> Diphosphate + Lipoyl-AMP (R07770, EC 6.3.1.20). Catalysed by lipoate---protein ligase: SOTOND5_00294, SOTOND5_00530.
* (R)-Lipoate <=> Enzyme N6-(lipoyl)lysine. ATP + (R)-Lipoate + [Lipoyl-carrier protein]-L-lysine <=> Protein N6-(lipoyl)lysine + AMP + Diphosphate (R11143, EC 6.3.1.20). Catalysed by lipoate---protein ligase: SOTOND5_00294, SOTOND5_00530.
* H. pylori KDO2-lipid IVA <=> Stearoyl-KDO2-lipid IVA. Octadecanoyl-[acyl-carrier protein] + H. pylori KDO2-lipid IVA <=> Stearoyl-KDO2-lipid IVA + Acyl-carrier protein (R12193, EC 2.3.1.-). Catalysed by Kdo2-lipid IVA lauroyltransferase/acyltransferase: SOTOND5_00011.
* Acyl-[acyl-carrier protein] <=> Acyl phosphate. Acyl-[acyl-carrier protein] + Orthophosphate <=> Acyl phosphate + Acyl-carrier protein (R12240, EC 2.3.1.274). Catalysed by phosphate acyltransferase: SOTOND5_00865.
* (R)-Lipoate <=> Lipoylprotein. ATP + (R)-Lipoate + Glycine cleavage system H <=> Lipoylprotein + AMP + Diphosphate (R12433, EC 6.3.1.20). Catalysed by lipoate---protein ligase: SOTOND5_00294, SOTOND5_00530.
* Dihydrolipoate <=> Dihydrolipoyl-AMP. ATP + Dihydrolipoate <=> Dihydrolipoyl-AMP + Diphosphate (R12434). Catalysed by lipoate---protein ligase: SOTOND5_00294, SOTOND5_00530.
* Acyl-[acyl-carrier protein] + Malonyl-[acyl-carrier protein] <=> 3-Oxoacyl-[acyl-carrier protein] + CO2 + Acyl-carrier protein (R02768, EC 2.3.1.179). Catalysed by 3-oxoacyl-[acyl-carrier-protein] synthase II: SOTOND5_00823.

## Other genes on the map
* SOTOND5_00317: V-type ATP synthase subunit A [K02117; EC 7.1.2.2, 7.2.2.1]
* SOTOND5_00316: V-type ATP synthase subunit B [K02118]
* SOTOND5_00315: V-type ATP synthase subunit D [K02120]
* SOTOND5_00319: V-type ATP synthase subunit E [K02121]
* SOTOND5_00314: V-type ATP synthase subunit I [K02123]
* SOTOND5_00313: V-type ATP synthase subunit K [K02124]
* SOTOND5_00279: peptidoglycan synthase FtsI [K03587; EC 3.4.16.4]
* SOTOND5_00584: D-alanyl-D-alanine carboxypeptidase fraction C [K07258; EC 3.4.16.4]

## Modules complete in this genome
* Shikimate pathway, phosphoenolpyruvate + erythrose-4P => chorismate (M00022)
* Pyrimidine ribonucleotide biosynthesis, UMP => UDP/UTP,CDP/CTP (M00052)
* Deoxyribonucleotide biosynthesis, ADP/GDP/CDP/UDP => dATP/dGTP/dCTP/dUTP (M00053)
* Citrate cycle, second carbon oxidation, 2-oxoglutarate => oxaloacetate (M00011)
* Glycolysis, core module involving three-carbon compounds (M00002)
* Pentose phosphate pathway (Pentose phosphate cycle) (M00004)
* Pentose phosphate pathway, oxidative phase, glucose-6P => ribulose-5P (M00006)
* Pentose phosphate pathway, non-oxidative phase, fructose-6P => ribose-5P (M00007)
* Heme biosynthesis, plants and bacteria, glutamate => heme (M00121)
* Fatty acid biosynthesis, initiation (M00082)
* Fatty acid biosynthesis, elongation (M00083)
* Pyruvate oxidation, pyruvate => acetyl-CoA (M00307)
* Phosphatidylethanolamine (PE) biosynthesis, PA => PS => PE (M00093)
* Tetrahydrofolate biosynthesis, mediated by ribA and trpF, GTP => THF (M00840)
* Glycogen biosynthesis, glucose-1P => glycogen/starch (M00854)
* UDP-GlcNAc biosynthesis, prokaryotes, Fru-6P => UDP-GlcNAc (M00909)

## Related pathways
* Glycolysis / Gluconeogenesis; Citrate cycle (TCA cycle); Pentose phosphate pathway; Fructose and mannose metabolism; Fatty acid biosynthesis; Ubiquinone and other terpenoid-quinone biosynthesis; Oxidative phosphorylation; Purine metabolism; Pyrimidine metabolism; Alanine, aspartate and glutamate metabolism; Glycine, serine and threonine metabolism; Monobactam biosynthesis; Cysteine and methionine metabolism; Valine, leucine and isoleucine degradation; Valine, leucine and isoleucine biosynthesis; Lysine biosynthesis; Lysine degradation; Arginine and proline metabolism; Phenylalanine, tyrosine and tryptophan biosynthesis; Selenocompound metabolism; D-Amino acid metabolism; Glutathione metabolism; Starch and sucrose metabolism; Amino sugar and nucleotide sugar metabolism; Lipopolysaccharide biosynthesis; O-Antigen nucleotide sugar biosynthesis; Peptidoglycan biosynthesis; Glycerolipid metabolism; Glycerophospholipid metabolism; Pyruvate metabolism; Glyoxylate and dicarboxylate metabolism; Propanoate metabolism; One carbon pool by folate; Methane metabolism; Carbon fixation by Calvin cycle; Other carbon fixation pathways; Thiamine metabolism; Riboflavin metabolism; Nicotinate and nicotinamide metabolism; Pantothenate and CoA biosynthesis; Biotin metabolism; Lipoic acid metabolism; Folate biosynthesis; Porphyrin metabolism; Terpenoid backbone biosynthesis; Sulfur metabolism
